nicotine degradation II (pyrrolidine pathway) in Pseudomonas putida KT2440
Subsystem of RA7 (SystemsBioinformatics/pub-data), a genome-scale metabolic model of Pseudomonas putida KT2440. It holds 8 reactions and 15 genes.

reaction | equation | compartment | EC | gene rule | PMID
2,5-dihydroxypyridine dioxygenase | 2,5-dihydroxypyridine + oxygen → N-formylmaleamate + H+ | system | 1.13.11.9 | PP_3945 | -
N-formylmaleamate deformylase | N-formylmaleamate + H2O → formate + maleamate + H+ | system | 3.5.1.106 | PP_3943 | -
maleamate amidohydrolase | maleamate + H2O → ammonium + maleate | system | 3.5.1.107 | PP_3941 | -
maleate isomerase;maleate cis-trans isomerase | maleate ⇌ fumarate | system | 5.2.1.1 | PP_3942 | -
nicotine dehydrogenase | an oxidized electron carrier + (S)-nicotine → N-methylmyosmine + A(H2) | system | - | PP_0635 or PP_1250 or PP_1252 or PP_1624 or PP_1846 or PP_3172 or PP_3820 or PP_3868 or PP_4446 | 19060159
pseudooxynicotine oxidase;pesudooxynicotine oxidase | pseudooxynicotine + oxygen + H2O → 4-oxo-4-(pyridin-3-yl)butanal + hydrogen peroxide + methylamine | system | 1.4.3.24 | PP_0635 or PP_1250 or PP_1252 or PP_1624 or PP_1846 or PP_3172 or PP_3820 or PP_3868 or PP_4446 | -
3-succinoylsemialdehyde-pyridine dehydrogenase | 4-oxo-4-(pyridin-3-yl)butanal + NADP+ + H2O → 4-oxo-4-(3-pyridyl)-butanoate + NADPH + 2 H+ | system | 1.2.1.83 | PP_0635 or PP_1250 or PP_1252 or PP_1624 or PP_1846 or PP_3172 or PP_3820 or PP_3868 or PP_4446 | -
succinate semialdehyde dehydrogenase;succinate-semialdehyde dehydrogenase (NADP+);NADP+-dependent succinate-semialdehyde dehydrogenase | NADP+ + succinate semialdehyde + H2O → NADPH + 2 H+ + succinate | system | 1.2.1.79 | PP_2488 or PP_4422 | -